Transport, ER to ER membrane in Yarrowia lipolytica
Subsystem of Genome-scale model of Yarrowia lipolytica W29 (yhong075-sketch/iyali26_gem), a genome-scale metabolic model of Yarrowia lipolytica. It holds 6 reactions.

1. lignoceric acid transport, ER membrane-ER (R1694)
   lignoceric acid [endosomal membrane] ⇌ lignoceric acid [endoplasmic reticulum]

2. cerotic acid transport, ER membrane-ER (R1695)
   cerotic acid [endosomal membrane] ⇌ cerotic acid [endoplasmic reticulum]

3. ergosterol transport, ER-ER membrane (R1696)
   ergosterol [endoplasmic reticulum] ⇌ ergosterol [endosomal membrane]

4. phosphate transport, ER-ER membrane (R1697)
   phosphate [endoplasmic reticulum] → phosphate [endosomal membrane]

5. phosphatidylethanolamine transport, ER membrane-ER (R_PEt_em_er)
   phosphatidylethanolamine [endosomal membrane] ⇌ phosphatidylethanolamine [endoplasmic reticulum]

6. diglyceride transport, ER-ER membrane (R_DAGt_er_em)
   diglyceride [endoplasmic reticulum] ⇌ diglyceride [endosomal membrane]